Ascorbate and aldarate metabolism in Firmicutes bacterium CAG:170 (metagenomic species pangenome msp_0361)
Subsystem of Gut microbiome atlas model msp_0361, a genome-scale metabolic model of Firmicutes bacterium CAG:170 (metagenomic species pangenome msp_0361). It holds 5 reactions.
The model file names no subsystems; reactions are grouped by the subsystem or pathway that their identifiers have in BiGG, VMH, KEGG or MetaCyc, so a group may be only a fragment of its pathway.

1. L-Gulono-1,4-lactone lactonohydrolase (rxn02100), EC 3.1.1.17, 3.1.1.25
   H2O + L-Gulonolactone → H+ + Gulonate  (cytosol)

2. D-Glucuronolactone:NAD+ oxidoreductase (rxn02122), EC 1.2.1.3
   2 H2O + NAD + Glucurone → NADH + 3 H+ + D-Glucarate  (cytosol)

3. L-Dehydroascorbate lactonohydrolase (rxn03275), EC 3.1.1.17
   H2O + Dehydroascorbate → H+ + 2,3-Dioxo-L-gulonate  (cytosol)

4. D-galactarate hydro-lyase (rxn03887), EC 4.2.1.42
   D-Mucic acid → H2O + 5-Dehydro-4-deoxy-D-glucarate  (cytosol)

5. rxn07489, EC 3.1.3.-
   H2O + L-Galactose 1-phosphate → Phosphate + H+ + L-Galactose  (cytosol)